Vitamin B6 metabolism in Nostoc punctiforme PCC 73102
Subsystem of KBase model GCF_000020025.1, a genome-scale metabolic model of Nostoc punctiforme PCC 73102. It holds 7 reactions and 7 genes.
The model file names no subsystems; reactions are grouped by the subsystem or pathway that their identifiers have in BiGG, VMH, KEGG or MetaCyc, so a group may be only a fragment of its pathway.

reaction | equation | compartment | EC | gene rule | PMID
rxn04070_c0: pyridoxine 5'-phosphate synthase | 1-deoxy-D-xylulose5-phosphate + 3-Amino-2-oxopropyl phosphate → 2 H2O + Phosphate + H+ + Pyridoxine phosphate | cytosol | 2.6.99.2 | NPUN_RS19065 | -
rxn00209_c0: Pyridoxine 5-phosphate:oxygen oxidoreductase (deaminating) | O2 + Pyridoxine phosphate → Pyridoxal phosphate + H2O2 | cytosol | 1.4.3.5 | NPUN_RS31920 and NPUN_RS29100 | -
rxn01331_c0: D-erythrose 4-phosphate:NAD+ oxidoreductase | H2O + NAD + D-Erythrose4-phosphate → NADH + 2 H+ + 4-Phosphoerythronate | cytosol | 1.2.1.72 | NPUN_RS00170 | -
rxn00208_c0: Pyridoxamine-5'-phosphate:oxygen oxidoreductase (deaminating) | H2O + O2 + Pyridoxamine phosphate → NH3 + Pyridoxal phosphate + H2O2 | cytosol | 1.4.3.5 | NPUN_RS31920 and NPUN_RS29100 | -
rxn03951_c0: NAD-dependent threonine 4-phosphate dehydrogenase | NAD + 4-(Phosphonooxy)-threonine ⇌ NADH + H+ + 2-Amino-3-oxo-4-phosphonooxybutyrate | cytosol | 1.1.1.262 | NPUN_RS21015 | -
rxn03446_c0: O-Phospho-4-hydroxy-L-threonine phospho-lyase (adding water) | H2O + 4-(Phosphonooxy)-threonine → Phosphate + 4-Hydroxy-L-threonine | cytosol | 4.2.3.1 | NPUN_RS03905 and NPUN_RS03760 | -
rxn05144_c0: Pyridoxal 5-phosphate synthase | L-Glutamine + Glyceraldehyde3-phosphate + D-Ribulose5-phosphate → 3 H2O + Phosphate + Pyridoxal phosphate + L-Glutamate + H+ | cytosol | - | - | -

Genes: NPUN_RS19065, NPUN_RS00170, NPUN_RS31920, NPUN_RS29100, NPUN_RS21015, NPUN_RS03905, NPUN_RS03760